Nucleotide interconversion in Helicobacter pylori Hp P 28b
Subsystem of AGORA2 Helicobacter pylori Hp P 28b, a genome-scale metabolic model of Helicobacter pylori Hp P 28b, version 2.01. It holds 53 reactions and 30 genes.
Reactions are grouped by the subsystem they have in other AGORA2 strains.

1. 2,3-Cyclic UMP 3-nucleotidohydrolase, EC 3.1.4.16
   2,3-cyclic UMP(1-) + H2O => 3-UMP(2-) + H+  (cytoplasm)
   Genes: AYS38_RS00490 or WP_000733545.1

2. 2,3-Cyclic CMP 3-nucleotidohydrolase, EC 3.1.4.16
   2,3-Cyclic CMP + H2O => 3-cmp + H+  (cytoplasm)
   Genes: WP_000733545.1 or AYS38_RS00490

3. 2,3-Cyclic AMP 3-nucleotidohydrolase, EC 3.1.4.16
   2,3-Cyclic AMP + H2O => 3-AMP(2-) + H+  (cytoplasm)
   Genes: AYS38_RS00490 or WP_000733545.1

4. 2,3-Cyclic GMP 3-nucleotidohydrolase, EC 3.1.4.16
   2,3-Cyclic GMP + H2O => 3-GMP + H+  (cytoplasm)
   Genes: WP_000733545.1 or AYS38_RS00490

5. Adenylate Kinase, EC 2.7.4.3
   AMP + ATP <=> 2 ADP  (cytoplasm)
   Genes: 992114.3.577_17.peg

6. adenylate kinase (Inorganic triphosphate), EC 2.7.4.3
   AMP + triphosphate(5-) <=> ADP + Diphosphate  (cytoplasm)
   Genes: WP_000811240.1 or AYS38_RS02780

7. Adentylate Kinase (GTP), EC 2.7.4.10, 2.7.4.4
   AMP + GTP <=> ADP + GDP  (cytoplasm)
   Genes: 992114.3.577_17.peg

8. Adenosine Kinase, EC 2.7.1.20, 2.7.1.74
   Adenosine + ATP => ADP + AMP + H+  (cytoplasm)
   Genes: AYS38_RS04260 or WP_000601287.1

9. 3, 5-Bisphosphate Nucleotidase, EC 3.1.3.7, 3.1.3.97
   H2O + adenosine 3,5-bismonophosphate(4-) => AMP + phosphate  (cytoplasm)

10. Cytidylate Kinase (CMP), EC 2.7.4.14, 2.7.4.25
   ATP + CMP <=> ADP + CDP  (cytoplasm)

11. adenylate kinase (CTP)
   AMP + CTP <=> ADP + CDP  (cytoplasm)
   Genes: 992114.3.577_17.peg

12. Nucleoside-Diphosphate Kinase (ATP:CDP), EC 2.7.4.6
   ATP + CDP <=> ADP + CTP  (cytoplasm)
   Genes: AYS38_RS00940 or WP_000813732.1

13. dCTP deaminase, EC 3.5.4.13
   CTP + H2O + H+ => Ammonium + UTP  (cytoplasm)
   Genes: AYS38_RS03400 or WP_000523105.1

14. CTP Synthase (NH3), EC 6.3.4.2
   ATP + Ammonium + UTP => ADP + CTP + 2 H+ + phosphate  (cytoplasm)
   Genes: AYS38_RS01665

15. Nucleoside-Diphosphate Kinase (ATP:UDP), EC 2.7.4.6
   ATP + UDP <=> ADP + UTP  (cytoplasm)
   Genes: 992114.3.195_16.peg

16. Uridine triphosphate:AMP phosphotransferase, EC 2.7.4.10
   AMP + UTP <=> ADP + UDP  (cytoplasm)
   Genes: 992114.3.577_17.peg

17. Ribonucleoside-Diphosphate Reductase (CDP), EC 1.17.4.1
   CDP + Reduced thioredoxin => dCDP + H2O + Oxidized thioredoxin  (cytoplasm)
   Genes: AYS38_RS03360 or AYS38_RS03080

18. adenylate kinase (dCTP)
   AMP + dCTP <=> ADP + dCDP  (cytoplasm)
   Genes: 992114.3.577_17.peg

19. Nucleoside-Diphosphate Kinase (ATP:dCDP), EC 2.7.4.6
   ATP + dCDP <=> ADP + dCTP  (cytoplasm)
   Genes: AYS38_RS00940 or WP_000813732.1

20. dCTP deaminase, EC 3.5.4.13
   dCTP + H2O + H+ => dUTP + Ammonium  (cytoplasm)
   Genes: WP_000523105.1 or AYS38_RS03400

21. adenylate kinase (dUTP)
   AMP + dUTP <=> ADP + dUDP  (cytoplasm)
   Genes: 992114.3.577_17.peg

22. Nucleoside-Diphosphate Kinase (ATP:dUDP), EC 2.7.4.6
   ATP + dUDP <=> ADP + dUTP  (cytoplasm)
   Genes: AYS38_RS00940 or WP_000813732.1

23. ATP:dUMP Phosphotransferase, EC 3.2.1.18
   ATP + dUMP <=> ADP + dUDP  (cytoplasm)
   Genes: WP_001058030.1 or AYS38_RS01555 or WP_000289025.1

24. Deoxyadenosine Deaminase, EC 3.5.4.4
   2-deoxyadenosine + H2O + H+ => Deoxyinosine + Ammonium  (cytoplasm)
   Genes: WP_000087151.1

25. Deoxyguanylate Kinase (dGMP:ATP), EC 2.7.4.12, 2.7.4.13, 2.7.4.8
   ATP + dGMP <=> ADP + dGDP  (cytoplasm)
   Genes: WP_001058030.1 or AYS38_RS01555 or WP_001058030.1 or AYS38_RS01555

26. adenylate kinase (dGTP)
   AMP + dGTP <=> ADP + dGDP  (cytoplasm)
   Genes: 992114.3.577_17.peg

27. Nucleoside-Diphosphate Kinase (ATP:dGDP), EC 2.7.4.6
   ATP + dGDP <=> ADP + dGTP  (cytoplasm)
   Genes: AYS38_RS00940 or WP_000813732.1

28. Deoxyuridine Phosphorylase, EC 2.4.2.1, 2.4.2.2, 2.4.2.3, 2.4.2.4
   Deoxyuridine + phosphate <=> 2-Deoxy-D-ribose 1-phosphate + uracil  (cytoplasm)
   Genes: AYS38_RS05595 or WP_000922989.1 or WP_000187748.1 or WP_000725489.1

29. Nucleoside-Diphosphate Kinase (ATP:GDP), EC 2.7.4.6
   ATP + GDP <=> ADP + GTP  (cytoplasm)
   Genes: AYS38_RS00940 or WP_000813732.1

30. Nucleoside-Diphosphate Kinase (ATP:DIDP), EC 2.7.4.6
   ATP + dIDP <=> ADP + dITP(4-)  (cytoplasm)
   Genes: WP_000813732.1

31. Nucleoside-Diphosphate Kinase (ATP:IDP), EC 2.7.4.6
   ATP + IDP(3-) <=> ADP + ITP(3-)  (cytoplasm)
   Genes: AYS38_RS00940 or WP_000813732.1

32. ATP:nucleoside-phosphate phosphotransferase
   ATP + Nucleoside phosphate <=> ADP + Nucleoside diphosphate  (cytoplasm)
   Genes: WP_001058030.1 or AYS38_RS01555

33. guanosine-3,5-bis(diphosphate) 3-diphosphatase, EC 3.1.7.2
   H2O + Guanosine 3,5-bis(diphosphate) => GDP + Diphosphate  (cytoplasm)
   Genes: AYS38_RS03980

34. Purine-Nucleoside Phosphorylase (Adenosine), EC 2.4.2.1
   Adenosine + phosphate <=> Adenine + alpha-D-Ribose 1-phosphate  (cytoplasm)
   Genes: AYS38_RS05595 or WP_000922989.1 or WP_000187748.1 or WP_000725489.1

35. Purine-Nucleoside Phosphorylase (Xanthosine), EC 2.4.2.-, 2.4.2.1
   phosphate + xanthosine <=> alpha-D-Ribose 1-phosphate + Xanthine  (cytoplasm)
   Genes: AYS38_RS05595 or WP_000725489.1 or WP_000922989.1 or WP_000187748.1

36. Ribonucleoside-Diphosphate Reductase (ADP), EC 1.17.4.1
   ADP + Reduced thioredoxin => dADP + H2O + Oxidized thioredoxin  (cytoplasm)
   Genes: AYS38_RS03360 or AYS38_RS03080

37. adenylate kinase (dATP)
   AMP + dATP <=> ADP + dADP  (cytoplasm)
   Genes: 992114.3.577_17.peg

38. guanylate kinase (GMPdATP), EC 2.7.4.8
   dATP + GMP <=> dADP + GDP  (cytoplasm)
   Genes: WP_001058030.1 or AYS38_RS01555

39. Nucleoside-Diphosphate Kinase (ATP:dADP), EC 2.7.4.6
   ATP + dADP <=> ADP + dATP  (cytoplasm)
   Genes: AYS38_RS00940 or WP_000813732.1

40. ATP:AMP Phosphotransferase Ec:2.7.4.11
   ATP + dAMP(2-) <=> ADP + dADP  (cytoplasm)
   Genes: AYS38_RS02780 or WP_000811240.1

41. Ribonucleoside-Diphosphate Reductase (GDP), EC 1.17.4.1
   GDP + Reduced thioredoxin => dGDP + H2O + Oxidized thioredoxin  (cytoplasm)
   Genes: AYS38_RS03360 or AYS38_RS03080

42. Ribonucleoside-Diphosphate Reductase (UDP), EC 1.17.4.1
   Reduced thioredoxin + UDP => dUDP + H2O + Oxidized thioredoxin  (cytoplasm)
   Genes: AYS38_RS03360 or AYS38_RS03080

43. Sulfate Adenylyltransferase, EC 2.7.7.4
   ATP + H+ + sulfate => 5-adenylyl sulfate(2-) + Diphosphate  (cytoplasm)
   Genes: 992114.3.865_11.peg

44. Thymidylate Synthase, EC 2.1.1.45
   dUMP + 5,10-Methylenetetrahydrofolate => 7,8-Dihydrofolate + dTMP  (cytoplasm)

45. DTMP Kinase, EC 2.7.4.12, 2.7.4.13, 2.7.4.9
   ATP + dTMP => ADP + dTDP  (cytoplasm)
   Genes: AYS38_RS06975 or WP_000289025.1

46. adenylate kinase (dTTP)
   AMP + dTTP <=> ADP + dTDP  (cytoplasm)
   Genes: 992114.3.577_17.peg

47. Nucleoside-Diphosphate Kinase (ATP:dTDP), EC 2.7.4.6
   ATP + dTDP <=> ADP + dTTP  (cytoplasm)
   Genes: AYS38_RS00940 or WP_000813732.1

48. UMP Kinase, EC 2.7.4.14, 2.7.4.22, 2.7.4.4
   ATP + UMP <=> ADP + UDP  (cytoplasm)
   Genes: WP_000811240.1 or AYS38_RS02780 or WP_001058030.1 or AYS38_RS01555

49. Adenylosuccinate Synthase, EC 6.3.4.4
   L-aspartate + GTP + IMP => N6-(1,2-Dicarboxyethyl)-AMP + GDP + 2 H+ + phosphate  (cytoplasm)
   Genes: 992114.3.256.peg

50. Guanylate Kinase (GMP:ATP), EC 2.7.4.8
   ATP + GMP <=> ADP + GDP  (cytoplasm)
   Genes: WP_001058030.1 or AYS38_RS01555 or AYS38_RS01555 or WP_001058030.1

51. GMP Reductase, EC 1.7.1.7
   GMP + 2 H+ + NADPH => IMP + NADP+ + Ammonium  (cytoplasm)
   Genes: 992114.3.906.peg

52. IMP Dehydrogenase, EC 1.1.1.205
   H2O + IMP + NAD+ => H+ + NADH + Xanthosine 5-phosphate  (cytoplasm)
   Genes: 992114.3.745_21.peg

53. GMP Synthase, EC 6.3.5.2
   ATP + L-glutamine + H2O + Xanthosine 5-phosphate => AMP + L-glutamate + GMP + 2 H+ + Diphosphate  (cytoplasm)
   Genes: 992114.3.882_17.peg